Latilactobacillus_curvatus_ELA214060_testmultiplegenomes (TheMEMOLab/SalmonMicrobialGenomeAtlas_SMGA): Amino sugar and nucleotide sugar metabolism
Organism: Latilactobacillus curvatus
12 reactions and 14 genes.
The model file names no subsystems; reactions are grouped by the subsystem or pathway that their identifiers have in BiGG, VMH, KEGG or MetaCyc, so a group may be only a fragment of its pathway.

reaction | equation | compartment | EC | gene rule | PMID
N Acetylneuraminate pyruvate lyase N acetyl D mannosamine forming | N-Acetylneuraminate ⇌ Pyruvate + N-Acetyl-D-mannosamine | cytosol | 2.7.1.59, 4.1.3.3, 4.2.1.66 | Latilactobacillus_curvatus_ELA214060__testmultiplegenomes.RAST.CDS.1803 | -
ATP N acyl D mannosamine 6 phosphotransferase | ATP + N-Acetyl-D-mannosamine → ADP + H+ + N-Acetyl-D-mannosamine 6-phosphate | cytosol | 2.7.1.60 | Latilactobacillus_curvatus_ELA214060__testmultiplegenomes.RAST.CDS.1366 or Latilactobacillus_curvatus_ELA214060__testmultiplegenomes.RAST.CDS.407 | -
D Glucosamine 1 phosphate 1 6 phosphomutase | D-Glucosamine 1-phosphate ⇌ D-Glucosamine 6-phosphate | cytosol | 5.4.2.10 | Latilactobacillus_curvatus_ELA214060__testmultiplegenomes.RAST.CDS.608 or Latilactobacillus_curvatus_ELA214060__testmultiplegenomes.RAST.CDS.1581 | -
D glucosamine 6 phosphate aminohydrolase ketol isomerizing | H2O + D-Glucosamine 6-phosphate → Ammonium + D-Fructose 6-phosphate | cytosol | 3.5.99.6 | Latilactobacillus_curvatus_ELA214060__testmultiplegenomes.RAST.CDS.1436 | -
N Acetyl D glucosamine 6 phosphate amidohydrolase | H2O + N-Acetyl-D-glucosamine 6-phosphate ⇌ Acetate + D-Glucosamine 6-phosphate | cytosol | 3.5.1.25 | Latilactobacillus_curvatus_ELA214060__testmultiplegenomes.RAST.CDS.1731 | -
UDP N acetylmuramate NADP plus oxidoreductase | NADP+ + UDP-N-acetylmuramate ⇌ H+ + UDP-N-acetyl-3-O-(1-carboxyvinyl)-D-glucosamine + NADPH | cytosol | 1.1.1.158, 1.3.1.98 | Latilactobacillus_curvatus_ELA214060__testmultiplegenomes.RAST.CDS.588 | -
Acetyl CoA D glucosamine 1 phosphate N acetyltransferase | Acetyl-CoA + D-Glucosamine 1-phosphate → H+ + CoA + N-Acetyl-D-glucosamine 1-phosphate | cytosol | 2.3.1.157 | Latilactobacillus_curvatus_ELA214060__testmultiplegenomes.RAST.CDS.396 and Latilactobacillus_curvatus_ELA214060__testmultiplegenomes.RAST.CDS.396 | -
UTP N acetyl alpha D glucosamine 1 phosphate uridylyltransferase | UTP + N-Acetyl-D-glucosamine 1-phosphate → Diphosphate + UDP-N-acetyl-D-glucosamine | cytosol | 2.7.7.23 | Latilactobacillus_curvatus_ELA214060__testmultiplegenomes.RAST.CDS.396 and Latilactobacillus_curvatus_ELA214060__testmultiplegenomes.RAST.CDS.396 | -
UDP N acetyl D glucosamine 2 epimerase | H2O + UDP-N-acetyl-D-glucosamine → UDP + N-Acetyl-D-mannosamine | cytosol | 3.2.1.183, 5.1.3.14 | Latilactobacillus_curvatus_ELA214060__testmultiplegenomes.RAST.CDS.257 or Latilactobacillus_curvatus_ELA214060__testmultiplegenomes.RAST.CDS.256 | -
UDP N acetyl D glucosamine 2 epimerase | UDP-N-acetyl-D-glucosamine ⇌ UDP-N-acetyl-D-mannosamine | cytosol | 5.1.3.14 | Latilactobacillus_curvatus_ELA214060__testmultiplegenomes.RAST.CDS.256 or Latilactobacillus_curvatus_ELA214060__testmultiplegenomes.RAST.CDS.257 | -
Phosphoenolpyruvate UDP N acetyl D glucosamine 1 carboxyvinyl transferase | Phosphoenolpyruvate + UDP-N-acetyl-D-glucosamine → Phosphate + UDP-N-acetyl-3-O-(1-carboxyvinyl)-D-glucosamine | cytosol | 2.5.1.7 | Latilactobacillus_curvatus_ELA214060__testmultiplegenomes.RAST.CDS.409 or Latilactobacillus_curvatus_ELA214060__testmultiplegenomes.RAST.CDS.835 | -
N acetylmuramate 6 phosphate hydro lyase N acetyl D glucosamine 6 phosphate forming | H2O + N-acetylmuramate 6-phosphate ⇌ H+ + D-Lactate + N-Acetyl-D-glucosamine 6-phosphate | cytosol | 4.2.1.126 | Latilactobacillus_curvatus_ELA214060__testmultiplegenomes.RAST.CDS.205 | -

Genes: Latilactobacillus_curvatus_ELA214060__testmultiplegenomes.RAST.CDS.257, Latilactobacillus_curvatus_ELA214060__testmultiplegenomes.RAST.CDS.256, Latilactobacillus_curvatus_ELA214060__testmultiplegenomes.RAST.CDS.396, Latilactobacillus_curvatus_ELA214060__testmultiplegenomes.RAST.CDS.409, Latilactobacillus_curvatus_ELA214060__testmultiplegenomes.RAST.CDS.835, Latilactobacillus_curvatus_ELA214060__testmultiplegenomes.RAST.CDS.1436, Latilactobacillus_curvatus_ELA214060__testmultiplegenomes.RAST.CDS.1803, Latilactobacillus_curvatus_ELA214060__testmultiplegenomes.RAST.CDS.1731, Latilactobacillus_curvatus_ELA214060__testmultiplegenomes.RAST.CDS.608, Latilactobacillus_curvatus_ELA214060__testmultiplegenomes.RAST.CDS.1581, Latilactobacillus_curvatus_ELA214060__testmultiplegenomes.RAST.CDS.1366, Latilactobacillus_curvatus_ELA214060__testmultiplegenomes.RAST.CDS.407, Latilactobacillus_curvatus_ELA214060__testmultiplegenomes.RAST.CDS.588, Latilactobacillus_curvatus_ELA214060__testmultiplegenomes.RAST.CDS.205